Central Metabolism in an organism or community that the file does not name
Subsystem of bin_7_unicycler (gzampieri/coco_paper), a genome-scale metabolic model of an organism or community that the file does not name. It holds 4 reactions and 9 genes.
The model file names no subsystems; reactions are grouped by the subsystem or pathway that their identifiers have in BiGG, VMH, KEGG or MetaCyc, so a group may be only a fragment of its pathway.

- Butanoyl-CoA <=> Isobutyryl-CoA in the cytosol. Isobutyryl-CoA mutase (EC 5.4.99.13), encoded by bin_7_unicycler__3_92 and bin_7_unicycler__7_62.
- 2-Oxoglutarate + CoA + Ferredoxin (oxidized form 4:2) => CO2 + H+ + Succinyl-CoA + Ferredoxin (reduced form 4:2) in the cytosol. 2-ketoglutarate ferredoxin oxidoreductase, encoded by bin_7_unicycler__3_93 and bin_7_unicycler__3_94 and bin_7_unicycler__3_95 and bin_7_unicycler__3_96.
- Acetoacetate + Succinyl-CoA => Acetoacetyl-CoA + Succinate in the cytosol. 3-oxoacid CoA-transferase (Succinyl-CoA: acetoacetate) (EC 2.8.3.5), encoded by bin_7_unicycler__1_192 or bin_7_unicycler__3_160.
- ATP + Phosphate + Pyruvate => AMP + H+ + Phosphoenolpyruvate + Diphosphate in the cytosol. Pyruvate,phosphate dikinase. (EC 2.7.9.1), encoded by bin_7_unicycler__9_27.